AGORA2 Kingella denitrificans isolate GC77: Propanoate metabolism
Organism: Kingella denitrificans isolate GC77
3 reactions and 3 genes.
Reactions are grouped by the subsystem they have in other AGORA2 strains.

1. Acetoacetyl Coenzyme A:Acetate Coa-Transferase, EC 6.2.1.16
   Acetoacetate + ATP + CoA => Acetoacetyl-CoA + AMP + Diphosphate  (cytoplasm)
   Genes: CJZ77_RS03920 and unknown gene

2. Phosphate acetyltransferase, EC 2.3.1.8
   phosphate + Propanoyl-CoA => CoA + Propanoyl phosphate  (cytoplasm)
   Genes: CJZ77_RS03175

3. Propionate kinase, EC 2.7.2.1
   ADP + Propanoyl phosphate <=> ATP + Propionate  (cytoplasm)
   Genes: CJZ77_RS03835

Genes: CJZ77_RS03920, CJZ77_RS03835, CJZ77_RS03175